Pyruvate metabolism in Helicobacter pylori SouthAfrica20
Subsystem of 1352356.3 (emmamglass/PATHGENN), a genome-scale metabolic model of Helicobacter pylori SouthAfrica20. It holds 6 reactions and 7 genes.
The model file names no subsystems; reactions are grouped by the subsystem or pathway that their identifiers have in BiGG, VMH, KEGG or MetaCyc, so a group may be only a fragment of its pathway.
The model names genes by KEGG entries, such as hpys:HPSA20_0139. These are probably homologs, not this organism's own genes.

1. ATP:pyruvate, water phosphotransferase, EC 2.7.9.2
   Pyruvate + H2O + ATP → Phosphoenolpyruvate + Phosphate + AMP + 3 H+  (cytosol)
   Genes: hpys:HPSA20_0139 or hpys:HPSA20_0138

2. (S)-Malate:(acceptor) oxidoreductase, EC 1.1.5.4
   FAD + L-Malate ⇌ FADH2 + Oxaloacetate  (cytosol)
   Genes: hpys:HPSA20_0099

3. Glyoxalase Ii, EC 3.1.2.6
   (R)-S-Lactoylglutathione + H2O ⇌ D-Lactate + GSH + H+  (cytosol)
   Genes: hes:HPSA_03925 or crs:FQB35_10115

4. Acylphosphatase, EC 3.6.1.7
   H2O + Acetylphosphate → Phosphate + Acetate + H+  (cytosol)
   Genes: jpo:G7058_10880

5. ATP:acetate adenylyltransferase, EC 6.2.1.1
   ATP + Acetate → Acetyl adenylate + PPi  (cytosol)
   Genes: lok:Loa_02491

6. Acetyl Adenylate:Coa Acetyltransferase, EC 6.2.1.1
   CoA + Acetyl adenylate ⇌ AMP + Acetyl-CoA + H+  (cytosol)
   Genes: lok:Loa_02491